The Consensus Genome-Scale Metabolic Model of Yeast (tkn-tub/bioelectrodynamics): Cysteine and methionine metabolism
Organism: Saccharomyces cerevisiae S288C
31 reactions and 32 genes.

1. 5'-methylthioadenosine phosphorylase (r_0075), EC 2.4.2.28
   5'-S-methyl-5'-thioadenosine + phosphate => adenine + S-methyl-5-thio-alpha-D-ribose 1-phosphate  (cytoplasm)
   Genes: MEU1 [YLR017W]

2. 5-methylthioribose-1-phosphate isomerase (r_0087)
   S-methyl-5-thio-alpha-D-ribose 1-phosphate <=> S-methyl-5-thio-D-ribulose 1-phosphate  (cytoplasm)
   Genes: MRI1 [YPR118W]

3. 5-methylthio-5-deoxy-D-ribulose 1-phosphate dehydratase (r_0086)
   S-methyl-5-thio-D-ribulose 1-phosphate => 5-(methylsulfanyl)-2,3-dioxopentyl phosphate + H2O  (cytoplasm)
   Genes: MDE1 [YJR024C]
   Note: MetaNetX ID curated (PR #220)

4. 2,3-diketo-5-methylthio-1-phosphopentane degradation reaction (r_0013), EC 1.13.11.54, 3.1.3.77
   5-(methylsulfanyl)-2,3-dioxopentyl phosphate + 3 H2O => 4-methylthio-2-oxobutanoate + formate + 6 H+ + phosphate  (cytoplasm)
   Genes: UTR4 [YEL038W] and ADI1 [YMR009W]

5. 2-keto-4-methylthiobutyrate transamination (r_0026)
   4-methylthio-2-oxobutanoate + L-glutamate => 2-oxoglutarate + L-methionine  (cytoplasm)
   Genes: BAT1 [YHR208W] or BAT2 [YJR148W] or ARO8 [YGL202W] or ARO9 [YHR137W]

6. 2-aminobutanoate:2-oxoglutarate aminotransferase (r_4355), EC 2.6.1.42
   2-oxobutanoate + L-glutamate <=> 2-oxoglutarate + 2-aminobutanoate  (cytoplasm)
   Note: added after the Biolog update (PR #149); 2-aminobutanoate_N Source

7. methionine adenosyltransferase (r_0726), EC 2.5.1.6
   ATP + H2O + L-methionine => diphosphate + phosphate + S-adenosyl-L-methionine  (cytoplasm)
   Genes: SAM2 [YDR502C] or SAM1 [YLR180W]

8. diphthine synthase (r_0359), EC 2.1.1.314
   2-(3-amino-3-carboxypropyl)-L-histidine + S-adenosyl-L-methionine => 2-[3-carboxy-3-(methylammonio)propyl]-L-histidine + H+ + S-adenosyl-L-homocysteine  (cytoplasm)
   Genes: DPH5 [YLR172C]

9. adenosylhomocysteinase (r_0144), EC 3.3.1.1
   H2O + S-adenosyl-L-homocysteine => adenosine + L-homocysteine  (cytoplasm)
   Genes: SAH1 [YER043C]

10. 5-methyltetrahydropteroyltriglutamate-homocysteine S-methyltransferase (r_0085), EC 2.1.1.14
   5-methyltetrahydropteroyltri-L-glutamic acid + L-homocysteine => L-methionine + tetrahydropteroyltri-L-glutamic acid  (cytoplasm)
   Genes: MET6 [YER091C]

11. L-methionine:thioredoxin-disulfide S-oxidoreductase (r_4186), EC 1.8.4.11
   H2O + L-methionine + TRX1 disulphide <=> H+ + TRX1 + L-methionine (S)-S-oxide  (cytoplasm)
   Genes: MXR1 [YER042W]
   Note: added after new annotation (PR #142) | alternative MetaNetX ID MNXR139547 (PR #220) | model.S(601,3553) curated (PR #222)

12. L-methionine:oxidized-thioredoxin S-oxidoreductase (r_4202), EC 1.8.4.14
   H2O + L-methionine + TRX1 disulphide <=> H+ + TRX1 + L-Methionine S-oxide  (cytoplasm)
   Genes: YKL069W
   Note: added after new annotation (PR #142) | model.S(601,3569) curated (PR #222)

13. N-Acyl-Aliphatic-L-Amino Acid Amidohydrolase (r_4397), EC 3.5.1.14
   H2O + N(alpha)-acetyl-L-methionine <=> acetate + L-methionine  (cytoplasm)
   Note: added after the Biolog update (PR #149); N(alpha)-acetyl-L-methionine_S Source

14. homocysteine S-methyltransferase (r_0544), EC 2.1.1.10
   L-homocysteine + S-adenosyl-L-methionine => H+ + L-methionine + S-adenosyl-L-homocysteine  (cytoplasm)
   Genes: MHT1 [YLL062C] or SAM4 [YPL273W]

15. methionine synthase (r_0727), EC 2.1.1.14
   5-methyltetrahydrofolate + L-homocysteine => L-methionine + THF  (cytoplasm)
   Genes: MET6 [YER091C]
   Note: model.S(601,584) curated (PR #222)

16. O4-succinyl-L-homoserine:hydrogen sulfide S-(3-amino-3-carboxypropyl)transferase; O-succinyl-L-homoserine succinate-lyase (adding hydrogen sulfide) (r_4484), EC 2.5.1.-, 2.5.1.48
   hydrogen sulfide + O-succinyl-L-homoserine <=> L-homocysteine + succinate  (cytoplasm)
   Genes: STR2 [YJR130C] or HSU1 [YLL058W] or YML082W
   Note: added after the Biolog update (PR #149); rhea:27826;L-methionine_N Source

17. O3-acetyl-L-serine:hydrogen-sulfide 2-amino-2-carboxyethyltransferase; O3-acetyl-L-serine acetate-lyase (adding hydrogen sulfide) (r_4249), EC 2.5.1.47
   O-acetyl-L-serine + hydrogen sulfide <=> acetate + L-cysteine  (mitochondrion)
   Genes: MCY1 [YGR012W]
   Note: added after new annotation (PR #142)

18. O-Succinyl-L-homoserine succinate-lyase (deaminating; 2-oxobutanoate-forming) (r_4274), EC 2.5.1.48
   H2O + O-succinyl-L-homoserine => 2-oxobutanoate + ammonium + H+ + succinate  (cytoplasm)
   Genes: HSU1 [YLL058W] or YML082W
   Note: added after new annotation (PR #142) | rxnDirection curated (PR #227)

19. Iron sulfur cluster assembly protein 2, mitochondrial (Iron sulfur cluster scaffold protein 2) (r_4325)
   S-sulfanyl-[L-cysteine desulfurase] + [disordered-form [Fe-S] cluster scaffold protein] => S-sulfanyl-[cysteine desulfurase]-[disordered-form scaffold protein] complex  (mitochondrion)
   Genes: ISU2 [YOR226C] or ISU1 [YPL135W]
   Note: added after new annotation (PR #142)

20. 3-Sulfino-L-alanine 4-carboxy-lyase (r_4374), EC 3.13.1.-
   H2O + 3-sulfino-L-alanine => H+ + L-alanine + sulphite  (cytoplasm)
   Note: added after the Biolog update (PR #149); rhea:28278;3-sulfino-L-alanine_S Source | model.S(601,3735) curated (PR #222)

21. Amino-Acid N-Acetyltransferase (r_4380)
   coenzyme A + H+ + N-acetyl-L-cysteine <=> acetyl-CoA + L-cysteine  (cytoplasm)
   Note: added after the Biolog update (PR #149); bigg:RE2223M;N-acetyl-L-cysteine_S Source

22. homoserine O-trans-acetylase (r_0549), EC 2.3.1.31
   acetyl-CoA + L-homoserine => coenzyme A + O-acetyl-L-homoserine  (cytoplasm)
   Genes: MET2 [YNL277W]

23. cystathionine gamma-synthase (r_0311), EC 2.5.1.48
   L-cysteine + O-acetyl-L-homoserine => acetate + H+ + L-cystathionine  (cytoplasm)
   Genes: STR2 [YJR130C]

24. cystathionine b-lyase (r_0308), EC 4.4.1.8
   H2O + L-cystathionine => ammonium + L-homocysteine + pyruvate  (cytoplasm)
   Genes: IRC7 [YFR055W] or STR3 [YGL184C]

25. cystathionine g-lyase (r_0310), EC 4.4.1.1
   H2O + L-cystathionine => 2-oxobutanoate + ammonium + L-cysteine  (cytoplasm)
   Genes: CYS3 [YAL012W]

26. O-succinylhomoserine lyase (L-cysteine) (r_0815), EC 4.4.1.1
   L-cysteine + O-succinyl-L-homoserine => H+ + L-cystathionine + succinate  (cytoplasm)
   Genes: HSU1 [YLL058W] or YML082W or CYS3 [YAL012W]

27. O-acetylhomoserine (thiol)-lyase (r_0812), EC 2.5.1.47, 2.5.1.49
   methanethiol + O-acetyl-L-homoserine => acetate + H+ + L-methionine  (cytoplasm)
   Genes: MET17 [YLR303W]

28. O-acetylhomoserine (thiol)-lyase (r_0813), EC 2.5.1.47, 2.5.1.49
   hydrogen sulfide + O-acetyl-L-homoserine => acetate + L-homocysteine  (cytoplasm)
   Genes: MET17 [YLR303W]
   Note: model.S(601,655) curated (PR #222)

29. serine O-acetyltransferase (r_0992)
   acetyl-CoA + L-serine => coenzyme A + O-acetyl-L-serine  (cytoplasm)
   Genes: ARD1 [YHR013C] and NAT1 [YDL040C] and NAT5 [YOR253W]

30. cysteine synthase (r_0312), EC 2.5.1.47, 2.5.1.49
   hydrogen sulfide + O-acetyl-L-serine => acetate + L-cysteine  (cytoplasm)
   Genes: MET17 [YLR303W]
   Note: Regulatory role only Closed in the default model.

31. L-cysteate bisulfite-lyase (deaminating) (r_4411), EC 4.4.1.25
   H2O + L-cysteate => ammonium + H+ + pyruvate + sulphite  (cytoplasm)
   Note: added after the Biolog update (PR #149); rhea:13441;L-cysteate_S Source | model.S(601,3772) curated (PR #222)

Genes: UTR4, ADI1, BAT1, BAT2, ARO8, ARO9, MEU1, MET6, MDE1, MRI1, SAH1, IRC7, STR3, CYS3, STR2, MET17, DPH5, MHT1, SAM4, MET2, SAM2, SAM1, HSU1, YML082W, ARD1, NAT1, NAT5, MXR1, YKL069W, MCY1, ISU2, ISU1